One subsystem of output_orthofinder_from_HS (PaulineGHG/aucomana), a genome-scale metabolic model of an organism or community that the file does not name: 4 reactions and 4 genes.

- H+ + GTP + α-D-mannose 1-phosphate -> GDP-α-D-mannose + diphosphate in the cytosol. mannose-1-phosphate guanylyltransferase, encoded by c2558.
- D-glucopyranose 6-phosphate <-> β-D-fructofuranose 6-phosphate in the cytosol. glucose-6-phosphate isomerase, encoded by c4991.
- D-mannopyranose 6-phosphate <-> β-D-fructofuranose 6-phosphate in the cytosol. mannose-6-phosphate isomerase, class I, encoded by c2005.
- α-D-mannose 1-phosphate <-> D-mannopyranose 6-phosphate in the cytosol. phosphomannomutase, encoded by c2557.

Genes: c2558, c2005, c4991, c2557

Subsystem: GDP-mannose biosynthesis